SRR9206322.asm1 (Gibbons-Lab/2021_microbiome_course_data): NAD Metabolism
Organism: an organism or community that the file does not name
5 reactions and 4 genes.
The model file names no subsystems; reactions are grouped by the subsystem or pathway that their identifiers have in BiGG, VMH, KEGG or MetaCyc, so a group may be only a fragment of its pathway.

1. Nicotinate-mononucleotide adenylyltransferase (NADS2), EC 6.3.5.1
   ATP + Deamino-NAD+ + L-Glutamine + H2O -> AMP + L-Glutamate + H+ + NAD+ + Diphosphate  (cytosol)
   Genes: k141_60_76

2. Nicotinamide ribonucleotide phosphohydrolase (NMNHYD), EC 3.1.3.-, 3.1.3.5
   H2O + NMN -> Phosphate + N Ribosylnicotinamide  (cytosol)
   Genes: k141_43_27

3. Purine nucleoside phosphorylase (PNP), EC 2.4.2.1
   Phosphate + N Ribosylnicotinamide <-> H+ + Nicotinamide + Alpha-D-Ribose 1-phosphate  (cytosol)
   Genes: k141_55_13 or k141_82_5

4. Nucleotide phosphatase (NP1), EC 2.4.2.1
   H+ + Nicotinate + Alpha-D-Ribose 1-phosphate -> Nicotinate D-ribonucleoside + Phosphate  (cytosol)
   Genes: k141_82_5

5. 5'-nucleotidase (NT5C), EC 3.1.3.-, 3.1.3.5
   H2O + Nicotinate D-ribonucleotide -> Nicotinate D-ribonucleoside + Phosphate  (cytosol)
   Genes: k141_43_27